A KEGG organism pathway
Organism: Rhodococcus sp. D-6 (Prokaryotes > Bacteria > Actinomycetota > Rhodococcus)
The steps and any description are KEGG's general ones. This genome's genes are matched to them by orthology.

Reactions:
2-Oxo-3-hydroxy-4-phosphobutanoate <=> O-Phospho-4-hydroxy-L-threonine. O-Phospho-4-hydroxy-L-threonine + 2-Oxoglutarate <=> 2-Oxo-3-hydroxy-4-phosphobutanoate + L-Glutamate (R05085, EC 2.6.1.52). Catalysed by phosphoserine aminotransferase: serC (RBB84_00245).
Pyridoxine phosphate => Pyridoxal phosphate. Pyridoxine phosphate + Oxygen <=> Hydrogen peroxide + Pyridoxal phosphate (R00278, EC 1.4.3.5). Catalysed by pyridoxamine 5'-phosphate oxidase: pdxH (RBB84_00255), RBB84_01230.
D-Ribose 5-phosphate + D-Glyceraldehyde 3-phosphate + L-Glutamine => Pyridoxal phosphate. D-Ribose 5-phosphate + D-Glyceraldehyde 3-phosphate + L-Glutamine <=> Pyridoxal phosphate + L-Glutamate + 3 H2O + Orthophosphate (R10089, EC 4.3.3.6). Catalysed by pyridoxal 5'-phosphate synthase pdxS subunit: pdxS (RBB84_06205); pyridoxal 5'-phosphate synthase pdxT subunit: pdxT (RBB84_06225).
O-Phospho-4-hydroxy-L-threonine => 4-Hydroxy-L-threonine. O-Phospho-4-hydroxy-L-threonine + H2O <=> 4-Hydroxy-L-threonine + Orthophosphate (R05086, EC 4.2.3.1). Catalysed by threonine synthase: thrC (RBB84_04115).
Pyridoxal => Pyridoxal phosphate. ATP + Pyridoxal <=> ADP + Pyridoxal phosphate (R00174, EC 2.7.1.35). Catalysed by pyridoxine kinase: thiD (RBB84_04955).
Pyridoxine <=> Pyridoxal. Pyridoxine + Oxygen <=> Pyridoxal + Hydrogen peroxide (R01711, EC 1.4.3.5). Catalysed by pyridoxamine 5'-phosphate oxidase: pdxH, RBB84_01230.
Pyridoxine => Pyridoxine phosphate. ATP + Pyridoxine <=> ADP + Pyridoxine phosphate (R01909, EC 2.7.1.35). Catalysed by pyridoxine kinase: thiD.
Pyridoxamine phosphate => Pyridoxal phosphate. Pyridoxamine phosphate + H2O + Oxygen <=> Pyridoxal phosphate + Ammonia + Hydrogen peroxide (R00277, EC 1.4.3.5). Catalysed by pyridoxamine 5'-phosphate oxidase: pdxH, RBB84_01230.
Pyridoxamine <=> Pyridoxal. Pyridoxamine + H2O + Oxygen <=> Pyridoxal + Ammonia + Hydrogen peroxide (R01710, EC 1.4.3.5). Catalysed by pyridoxamine 5'-phosphate oxidase: pdxH, RBB84_01230.
Pyridoxamine => Pyridoxamine phosphate. ATP + Pyridoxamine <=> ADP + Pyridoxamine phosphate (R02493, EC 2.7.1.35). Catalysed by pyridoxine kinase: thiD.

Name of this pathway: Vitamin B6 metabolism - Rhodococcus sp. D-6
KEGG pathway rhox00750
Class: Metabolism > Metabolism of cofactors and vitamins

Modules complete in this genome:
Pyridoxal phosphate biosynthesis, R5P + glyceraldehyde-3P + glutamine => pyridoxal-P (M00916)
